Methionine Metabolism in an organism or community that the file does not name
Subsystem of SRR9275399.asm1 (Gibbons-Lab/2021_microbiome_course_data), a genome-scale metabolic model of an organism or community that the file does not name. It holds 26 reactions and 21 genes.
The model file names no subsystems; reactions are grouped by the subsystem or pathway that their identifiers have in BiGG, VMH, KEGG or MetaCyc, so a group may be only a fragment of its pathway.

reaction | equation | compartment | EC | gene rule | PMID
Acireductone dioxygenase | 1,2-Dihydroxy-5-(methylthio)pent-1-en-3-one + O2 => 4-Methylthio-2-oxobutanoate + Formate + H+ | cytosol | 1.13.11.54 | - | -
Methionine transaminase | 4-Methylthio-2-oxobutanoate + L-Glutamate <=> 2-Oxoglutarate + H+ + L-Methionine | cytosol | 2.6.1.5, 2.6.1.57 | k79_271_12 | -
Methionine adenosyltransferase | ATP + H2O + L-Methionine => S-Adenosyl-L-methionine + Phosphate + Diphosphate | cytosol | 2.5.1.6 | k79_61_12 or (k79_147_29 and k79_61_12) | -
Cytosine 5 methyltransferase | S-Adenosyl-L-methionine + Cytosine <=> 5-Methylcytosine + S-Adenosyl-L-homocysteine + H+ | cytosol | 2.1.1.37 | k79_321_6 | -
S-adenosylhomocysteine nucleosidase | S-Adenosyl-L-homocysteine + H2O => Adenine + S-Ribosyl-L-homocysteine | cytosol | 3.2.2.9 | k79_142_30 or k79_219_57 | -
S-ribosylhomocysteine cleavage enzyme | S-Ribosyl-L-homocysteine => 4,5-dihydroxy-2,3-pentanedione + L-Homocysteine | cytosol | 4.4.1.21 | k79_142_31 | -
Adenosylhomocysteinase | S-Adenosyl-L-homocysteine + H2O <=> Adenosine + L-Homocysteine | cytosol | 3.3.1.1 | - | -
Cystathionine beta synthase | L-Homocysteine + L-Serine => L-Cystathionine + H2O | cytosol | 4.2.1.22 | k79_229_80 | -
Cystathionine g lyase | L-Cystathionine + H2O => 2-Oxobutanoate + L-Cysteine + Ammonium | cytosol | 4.4.1.1 | k79_223_16 | -
Metb1 (rev) | O Acetyl L homoserine + L-Cysteine <=> Acetate + L-Cystathionine + H+ | cytosol | 2.5.1.48 | k79_223_16 | -
HCYSS2 | Acetate + H+ + L-Homocysteine + Sulfite + Oxidized thioredoxin => O Acetyl L homoserine + Reduced thioredoxin + Thiosulfate | cytosol | - | k79_223_16 | -
O acetylhomoserine  thiol  lyase | O Acetyl L homoserine + Methanethiol => Acetate + H+ + L-Methionine | cytosol | 2.5.1.49 | k79_223_16 or (k79_229_80 and k79_91_103) | -
Methionine g lyase | H2O + L-Methionine => 2-Oxobutanoate + Methanethiol + Ammonium | cytosol | 4.4.1.11 | k79_223_16 or k79_91_103 | -
MS_1 | L-Homocysteine + 5 Methyltetrahydropteroyltri L glutamate C25H36N8O12 <=> Tetrahydropteroyltri L glutamate C24H34N8O12 + L-Methionine | cytosol | - | k79_147_18 | -
O acetylhomoserine  thiol  lyase | O Acetyl L homoserine + Hydrogen sulfide => Acetate + H+ + L-Homocysteine | cytosol | 2.5.1.49 | k79_223_16 or k79_91_103 | -
Homocysteine S-methyltransferase | S-Adenosyl-L-methionine + L-Homocysteine => S-Adenosyl-L-homocysteine + H+ + L-Methionine | cytosol | 2.1.1.10 | k79_219_64 or k79_226_26 | -
Methionine synthase | 5-Methyltetrahydrofolate + L-Homocysteine => H+ + L-Methionine + 5,6,7,8-Tetrahydrofolate | cytosol | 2.1.1.13 | k79_210_67 or k79_226_26 | -
O succinylhomoserine lyase  H2S | Hydrogen sulfide + O-Succinyl-L-homoserine <=> L-Homocysteine + Succinate + H+ | cytosol | 2.5.1.-, 2.5.1.48 | k79_223_16 or k79_91_103 | -
O-succinylhomoserine lyase (H2S) | Hydrogen sulfide + O-Succinyl-L-homoserine <=> H+ + L-Homocysteine + Succinate | cytosol | 2.5.1.-, 2.5.1.48 | k79_223_16 | -
L-methionine-S-oxide reductase | L-Methionine Sulfoxide + Reduced thioredoxin => H2O + L-Methionine + Oxidized thioredoxin | cytosol | 1.8.4.13, 1.8.4.14 | k79_317_49 or k79_46_17 or (k79_210_77 and k79_248_80) or (k79_210_77 and k79_46_17) or (k79_248_80 and k79_317_49) or (k79_317_49 and k79_46_17) | -
L-methionine-R-sulfoxide reductase | L-methionine-R-sulfoxide + Reduced thioredoxin => H2O + L-Methionine + Oxidized thioredoxin | cytosol | 1.8.4.14 | k79_317_49 or k79_46_17 or (k79_210_77 and k79_248_80) or (k79_210_77 and k79_46_17) or (k79_248_80 and k79_317_49) or (k79_317_49 and k79_46_17) | -
Cystathionine b-lyase | L-Cystathionine + H2O => L-Homocysteine + Ammonium + Pyruvate | cytosol | 4.4.1.8 | k79_107_68 or k79_223_16 or k79_248_26 | -
O-succinylhomoserine lyase (L-cysteine) | L-Cysteine + O-Succinyl-L-homoserine => L-Cystathionine + H+ + Succinate | cytosol | 2.5.1.48 | k79_223_16 or k79_91_103 | -
Homoserine O trans acetylase | Acetyl-CoA + L-Homoserine => O Acetyl L homoserine + CoA | cytosol | 2.3.1.31 | k79_143_6 or k79_223_16 | -
Homoserine O-succinyltransferase | L-Homoserine + Succinyl-CoA => CoA + O-Succinyl-L-homoserine | cytosol | 2.3.1.46 | k79_143_6 | -
O succinylhomoserine lyase  elimination   reversible | H2O + O-Succinyl-L-homoserine => 2-Oxobutanoate + H+ + Ammonium + Succinate | cytosol | 2.5.1.48, 4.2.99.9 | k79_223_16 or k79_91_103 | -